One subsystem of blankName (saracardoso/Metabolic_Models), a genome-scale metabolic model of Homo sapiens: 62 reactions and 71 genes.

1. MAR02029, EC 1.14.14.1
   2 H+ + O2 + testosterone -> 19-hydroxytestosterone + H2O  (cytosol)
   Genes: CYP3A43 or CYP2D6 or CYP3A5 or CYP2C18 or CYP2E1 or CYP2J2 or CYP19A1 or CYP1B1 or CYP2C9 or CYP2C8 or CYP1A1 or CYP1A2 or CYP4B1 or CYP2U1 or CYP3A4 or CYP3A7 or CYP2C19 or CYP2S1 or CYP4F11 or CYP4Z1 or CYP4F12 or CYP4X1 or CYP4F8 or CYP2B6 or CYP2F1 or CYP2A13 or CYP2A7 or CYP2A6 or CYP3A7-CYP3A51P Closed in the default model.

2. MAR02030, EC 1.14.14.1
   19-hydroxytestosterone + 2 H+ + O2 -> 19-oxo-testosterone + 2 H2O  (cytosol)
   Genes: CYP3A43 or CYP2D6 or CYP3A5 or CYP2C18 or CYP2E1 or CYP2J2 or CYP19A1 or CYP1B1 or CYP2C9 or CYP2C8 or CYP1A1 or CYP1A2 or CYP4B1 or CYP2U1 or CYP3A4 or CYP3A7 or CYP2C19 or CYP2S1 or CYP4F11 or CYP4Z1 or CYP4F12 or CYP4X1 or CYP4F8 or CYP2B6 or CYP2F1 or CYP2A13 or CYP2A7 or CYP2A6 or CYP3A7-CYP3A51P Closed in the default model.

3. MAR02031, EC 1.14.14.1
   19-oxo-testosterone + NADPH + O2 -> estradiol-17beta + formate + H2O + NADP+  (cytosol)
   Genes: CYP3A43 or CYP2D6 or CYP3A5 or CYP2C18 or CYP2E1 or CYP2J2 or CYP19A1 or CYP1B1 or CYP2C9 or CYP2C8 or CYP1A1 or CYP1A2 or CYP4B1 or CYP2U1 or CYP3A4 or CYP3A7 or CYP2C19 or CYP2S1 or CYP4F11 or CYP4Z1 or CYP4F12 or CYP4X1 or CYP4F8 or CYP2B6 or CYP2F1 or CYP2A13 or CYP2A7 or CYP2A6 or CYP3A7-CYP3A51P Closed in the default model.

4. MAR02042, EC 1.14.14.1
   estradiol-17beta + H+ + NADPH + O2 -> 2-hydroxyestradiol-17beta + H2O + NADP+  (cytosol)
   Genes: CYP3A43 or CYP2D6 or CYP3A5 or CYP2C18 or CYP2E1 or CYP2J2 or CYP19A1 or CYP1B1 or CYP2C9 or CYP2C8 or CYP1A1 or CYP1A2 or CYP4B1 or CYP2U1 or CYP3A4 or CYP3A7 or CYP2C19 or CYP2S1 or CYP4F11 or CYP4Z1 or CYP4F12 or CYP4X1 or CYP4F8 or CYP2B6 or CYP2F1 or CYP2A13 or CYP2A7 or CYP2A6
   Evidence: PMID 9380738

5. MAR02044, EC 2.1.1.6
   2-hydroxy-3-methoxy-17beta-estradiol + H+ + SAH <-> 2-hydroxyestradiol-17beta + SAM  (cytosol)
   Genes: COMT or LRRC51 or TOMT
   Evidence: PMID 9380738, 11559542, 9380738, 11559542, 11559542, 9380738, 9380738, 11559542

6. MAR02045, EC 2.1.1.6
   2-hydroxyestradiol-17beta + SAM <-> 2-methoxyestradiol-17beta + H+ + SAH  (cytosol)
   Genes: COMT or LRRC51 or TOMT
   Evidence: PMID 11559542

7. MAR02099, EC 1.11.1.7, 1.11.1.8, 1.11.2.2
   17beta-estradiol-2,3-semiquinone + 2 H2O <-> 2-hydroxyestradiol-17beta + H+ + H2O2  (cytosol)
   Genes: MPO or TPO or PRDX6 or EPX or LPO

8. MAR02046, EC 1.14.13.67
   estradiol-17beta + H+ + NADPH + O2 -> 4-hydroxy-17beta-estradiol + H2O + NADP+  (cytosol)
   Genes: CYP3A4
   Evidence: PMID 1449532, 9380738, 9380738, 1449532, 1449532, 9380738, 9380738, 1449532

9. MAR02048, EC 2.1.1.6
   4-hydroxy-17beta-estradiol + SAM <-> 4-methoxy-17beta-estradiol + H+ + SAH  (cytosol)
   Genes: COMT or LRRC51 or TOMT
   Evidence: PMID 9380738, 11559542, 11559542, 11559542, 11559542, 9380738, 9380738, 9380738

10. MAR02088, EC 1.11.1.7, 1.11.1.8, 1.11.2.2
   17beta-estradiol-3,4-semiquinone + 2 H2O <-> 4-hydroxy-17beta-estradiol + H2O2  (cytosol)
   Genes: MPO or TPO or PRDX6 or EPX or LPO

11. MAR02032, EC 1.14.14.1
   4-androstene-3,17-dione + 2 H+ + O2 -> 19-hydroxyandrostenedione + H2O  (cytosol)
   Genes: CYP3A43 or CYP2D6 or CYP3A5 or CYP2C18 or CYP2E1 or CYP2J2 or CYP19A1 or CYP1B1 or CYP2C9 or CYP2C8 or CYP1A1 or CYP1A2 or CYP4B1 or CYP2U1 or CYP3A4 or CYP3A7 or CYP2C19 or CYP2S1 or CYP4F11 or CYP4Z1 or CYP4F12 or CYP4X1 or CYP4F8 or CYP2B6 or CYP2F1 or CYP2A13 or CYP2A7 or CYP2A6 or CYP3A7-CYP3A51P Closed in the default model.

12. MAR02033, EC 1.14.14.1
   19-hydroxyandrostenedione + 2 H+ + O2 -> 19-oxoandrostenedione + 2 H2O  (cytosol)
   Genes: CYP3A43 or CYP2D6 or CYP3A5 or CYP2C18 or CYP2E1 or CYP2J2 or CYP19A1 or CYP1B1 or CYP2C9 or CYP2C8 or CYP1A1 or CYP1A2 or CYP4B1 or CYP2U1 or CYP3A4 or CYP3A7 or CYP2C19 or CYP2S1 or CYP4F11 or CYP4Z1 or CYP4F12 or CYP4X1 or CYP4F8 or CYP2B6 or CYP2F1 or CYP2A13 or CYP2A7 or CYP2A6 or CYP3A7-CYP3A51P Closed in the default model.

13. MAR02034, EC 1.14.14.1
   19-oxoandrostenedione + NADPH + O2 -> estrone + formate + H2O + NADP+  (cytosol)
   Genes: CYP3A43 or CYP2D6 or CYP3A5 or CYP2C18 or CYP2E1 or CYP2J2 or CYP19A1 or CYP1B1 or CYP2C9 or CYP2C8 or CYP1A1 or CYP1A2 or CYP4B1 or CYP2U1 or CYP3A4 or CYP3A7 or CYP2C19 or CYP2S1 or CYP4F11 or CYP4Z1 or CYP4F12 or CYP4X1 or CYP4F8 or CYP2B6 or CYP2F1 or CYP2A13 or CYP2A7 or CYP2A6 or CYP3A7-CYP3A51P Closed in the default model.

14. MAR02036, EC 1.1.1.62
   estrone + H+ + NADPH -> estradiol-17beta + NADP+  (cytosol)
   Genes: HSD17B6 or HSD17B2 or HSD17B1 or HSD17B7 or HSD17B12 or HSD17B11 or HSD17B8
   Evidence: PMID 19027824 Closed in the default model.

15. MAR02037, EC 2.8.2.4
   estrone + PAPS -> estrone 3-sulfate + H+ + PAP  (cytosol)
   Genes: SULT1E1 or SULT1A1 or SULT1A3 Closed in the default model.

16. MAR02038, EC 3.1.6.1, 3.1.6.2
   estrone 3-sulfate + H2O -> estrone + H+ + sulfate  (cytosol)
   Genes: ARSD or STS or ARSL

17. MAR02049, EC 1.14.13.67
   estrone + H+ + NADPH + O2 -> 4-hydroxyestrone + H2O + NADP+  (cytosol)
   Genes: CYP3A4
   Evidence: PMID 9380738, 1449532, 9380738, 9380738, 9380738, 1449532, 1449532, 1449532

18. MAR02052, EC 2.1.1.6
   4-hydroxyestrone + SAM <-> 4-methoxyestrone + H+ + SAH  (cytosol)
   Genes: COMT or LRRC51 or TOMT
   Evidence: PMID 9380738, 11559542, 11559542, 11559542, 9380738, 11559542, 9380738, 9380738

19. MAR02076, EC 1.11.1.7, 1.11.1.8, 1.11.2.2
   4-hydroxyestrone + H+ + H2O2 <-> estrone-3,4-semiquinone + 2 H2O  (cytosol)
   Genes: MPO or TPO or PRDX6 or EPX or LPO

20. MAR02079
   estrone-3,4-semiquinone + O2 -> estrone-3,4-quinone + H+ + O2-  (cytosol)
   Evidence: PMID 9380738, 9380738, 9380738

21. MAR02083, EC 2.5.1.18
   4-hydroxyestrone-2-S-glutathione <-> estrone-3,4-quinone + GSH  (cytosol)
   Genes: MGST1 or GSTO2 or GSTP1 or MGST2 or GSTT2 or GSTZ1 or GSTT2B or GSTM1 or GSTM5 or GSTM3 or MGST3 or GSTO1 or HPGDS or GSTM4 or GSTA4 or GSTA3 or GSTA5 or GSTK1 or GSTM2 or GSTA1 or GSTA2
   Evidence: PMID 9380738, 12119004, 12119004, 12119004, 9380738, 12119004, 9380738, 9380738

22. MAR02068, EC 2.5.1.18
   2-hydroxyestrone-1-S-glutathione <-> estrone-2,3-quinone + GSH  (cytosol)
   Genes: MGST1 or GSTO2 or GSTP1 or MGST2 or GSTT2 or GSTZ1 or GSTT2B or GSTM1 or GSTM5 or GSTM3 or MGST3 or GSTO1 or HPGDS or GSTM4 or GSTA4 or GSTA3 or GSTA5 or GSTK1 or GSTM2 or GSTA1 or GSTA2
   Evidence: PMID 9380738, 12119004, 12119004, 12119004, 12119004, 9380738, 9380738, 9380738

23. MAR02072, EC 2.5.1.18
   2-hydroxyestrone-4-S-glutathione <-> estrone-2,3-quinone + GSH  (cytosol)
   Genes: MGST1 or GSTO2 or GSTP1 or MGST2 or GSTT2 or GSTZ1 or GSTT2B or GSTM1 or GSTM5 or GSTM3 or MGST3 or GSTO1 or HPGDS or GSTM4 or GSTA4 or GSTA3 or GSTA5 or GSTK1 or GSTM2 or GSTA1 or GSTA2
   Evidence: PMID 9380738

24. MAR02095, EC 2.5.1.18
   17beta-estradiol-3,4-quinone + GSH <-> 4-hydroxy-17beta-estradiol-2-S-glutathione  (cytosol)
   Genes: MGST1 or GSTO2 or GSTP1 or MGST2 or GSTT2 or GSTZ1 or GSTT2B or GSTM1 or GSTM5 or GSTM3 or MGST3 or GSTO1 or HPGDS or GSTM4 or GSTA4 or GSTA3 or GSTA5 or GSTK1 or GSTM2 or GSTA1 or GSTA2
   Evidence: PMID 12119004, 9380738, 9380738, 12119004, 9380738, 12119004, 9380738, 12119004

25. MAR02106, EC 2.5.1.18
   17beta-estradiol-2,3-quinone + GSH <-> 2-hydroxy-17beta-estradiol-4-S-glutathione  (cytosol)
   Genes: MGST1 or GSTO2 or GSTP1 or MGST2 or GSTT2 or GSTZ1 or GSTT2B or GSTM1 or GSTM5 or GSTM3 or MGST3 or GSTO1 or HPGDS or GSTM4 or GSTA4 or GSTA3 or GSTA5 or GSTK1 or GSTM2 or GSTA1 or GSTA2
   Evidence: PMID 9705753

26. MAR02110, EC 2.5.1.18
   17beta-estradiol-2,3-quinone + GSH <-> 2-hydroxy-17beta-estradiol-1-S-glutathione  (cytosol)
   Genes: MGST1 or GSTO2 or GSTP1 or MGST2 or GSTT2 or GSTZ1 or GSTT2B or GSTM1 or GSTM5 or GSTM3 or MGST3 or GSTO1 or HPGDS or GSTM4 or GSTA4 or GSTA3 or GSTA5 or GSTK1 or GSTM2 or GSTA1 or GSTA2
   Evidence: PMID 9380738

27. MAR02053, EC 1.14.14.1
   estrone + H+ + NADPH + O2 -> 16alpha-hydroxyestrone + H2O + NADP+  (cytosol)
   Genes: CYP3A43 or CYP2D6 or CYP3A5 or CYP2C18 or CYP2E1 or CYP2J2 or CYP19A1 or CYP1B1 or CYP2C9 or CYP2C8 or CYP1A1 or CYP1A2 or CYP4B1 or CYP2U1 or CYP3A4 or CYP3A7 or CYP2C19 or CYP2S1 or CYP4F11 or CYP4Z1 or CYP4F12 or CYP4X1 or CYP4F8 or CYP2B6 or CYP2F1 or CYP2A13 or CYP2A7 or CYP2A6
   Evidence: PMID 12038704, 10337002

28. MAR02055, EC 1.14.13.67
   estrone + H+ + NADPH + O2 -> 2-hydroxyestrone + H2O + NADP+  (cytosol)
   Genes: CYP3A4
   Evidence: PMID 9380738, 1449532, 9380738, 1449532, 9380738, 1449532, 9380738, 1449532

29. MAR02058, EC 2.1.1.6
   2-hydroxyestrone + SAM <-> 2-methoxyestrone + H+ + SAH  (cytosol)
   Genes: COMT or LRRC51 or TOMT
   Evidence: PMID 11559542, 9380738, 11559542, 9380738, 9380738, 11559542, 11559542, 9380738

30. MAR02060, EC 2.1.1.6
   2-hydroxy-3-methoxyestrone + H+ + SAH <-> 2-hydroxyestrone + SAM  (cytosol)
   Genes: COMT or LRRC51 or TOMT
   Evidence: PMID 9380738, 9380738, 11559542, 11559542, 9380738, 9380738, 11559542, 11559542

31. MAR02061, EC 1.11.1.7, 1.11.1.8, 1.11.2.2
   2-hydroxyestrone + H+ + H2O2 <-> estrone-2,3-semiquinone + 2 H2O  (cytosol)
   Genes: MPO or TPO or PRDX6 or EPX or LPO

32. MAR02064
   estrone-2,3-semiquinone + O2 -> estrone-2,3-quinone + H+ + O2-  (cytosol)
   Evidence: PMID 9380738, 9380738, 9380738

33. MAR02043, EC 1.14.14.1
   estradiol-17beta + H+ + NADPH + O2 -> 2-hydroxyestradiol-17beta + H2O + NADP+  (endoplasmic reticulum)
   Genes: CYP3A43 or CYP2D6 or CYP3A5 or CYP2C18 or CYP2E1 or CYP2J2 or CYP19A1 or CYP1B1 or CYP2C9 or CYP2C8 or CYP1A1 or CYP1A2 or CYP4B1 or CYP2U1 or CYP3A4 or CYP3A7 or CYP2C19 or CYP2S1 or CYP4F11 or CYP4Z1 or CYP4F12 or CYP4X1 or CYP4F8 or CYP2B6 or CYP2F1 or CYP2A13 or CYP2A7 or CYP2A6
   Evidence: PMID 9380738

34. MAR02047, EC 1.14.13.67
   estradiol-17beta + H+ + NADPH + O2 -> 4-hydroxy-17beta-estradiol + H2O + NADP+  (endoplasmic reticulum)
   Genes: CYP3A4
   Evidence: PMID 1449532, 9380738, 9380738, 1449532, 1449532, 9380738, 9380738, 1449532 Closed in the default model.

35. MAR02051, EC 1.14.13.67
   estrone + H+ + NADPH + O2 -> 4-hydroxyestrone + H2O + NADP+  (endoplasmic reticulum)
   Genes: CYP3A4
   Evidence: PMID 9380738, 1449532, 9380738, 9380738, 9380738, 1449532, 1449532, 1449532

36. MAR02078, EC 1.11.1.7, 1.11.1.8, 1.11.2.2
   4-hydroxyestrone + H+ + H2O2 <-> estrone-3,4-semiquinone + 2 H2O  (endoplasmic reticulum)
   Genes: MPO or TPO or PRDX6 or EPX or LPO

37. MAR02054, EC 1.14.14.1
   estrone + H+ + NADPH + O2 -> 16alpha-hydroxyestrone + H2O + NADP+  (endoplasmic reticulum)
   Genes: CYP3A43 or CYP2D6 or CYP3A5 or CYP2C18 or CYP2E1 or CYP2J2 or CYP19A1 or CYP1B1 or CYP2C9 or CYP2C8 or CYP1A1 or CYP1A2 or CYP4B1 or CYP2U1 or CYP3A4 or CYP3A7 or CYP2C19 or CYP2S1 or CYP4F11 or CYP4Z1 or CYP4F12 or CYP4X1 or CYP4F8 or CYP2B6 or CYP2F1 or CYP2A13 or CYP2A7 or CYP2A6
   Evidence: PMID 12038704, 10337002

38. MAR02057, EC 1.14.13.67
   estrone + H+ + NADPH + O2 -> 2-hydroxyestrone + H2O + NADP+  (endoplasmic reticulum)
   Genes: CYP3A4
   Evidence: PMID 9380738, 1449532, 9380738, 1449532, 9380738, 1449532, 9380738, 1449532

39. MAR02059, EC 2.1.1.6
   2-hydroxyestrone + SAM <-> 2-methoxyestrone + H+ + SAH  (endoplasmic reticulum)
   Genes: COMT or LRRC51 or TOMT
   Evidence: PMID 11559542, 9380738, 11559542, 9380738, 9380738, 11559542, 11559542, 9380738

40. MAR02063, EC 1.11.1.7, 1.11.1.8, 1.11.2.2
   2-hydroxyestrone + H+ + H2O2 <-> estrone-2,3-semiquinone + 2 H2O  (endoplasmic reticulum)
   Genes: MPO or TPO or PRDX6 or EPX or LPO

41. MAR02069, EC 2.5.1.18
   2-hydroxyestrone-1-S-glutathione <-> estrone-2,3-quinone + GSH  (mitochondria)
   Genes: MGST1 or GSTO2 or GSTP1 or MGST2 or GSTT2 or GSTZ1 or GSTT2B or GSTM1 or GSTM5 or GSTM3 or MGST3 or GSTO1 or HPGDS or GSTM4 or GSTA4 or GSTA3 or GSTA5 or GSTK1 or GSTM2 or GSTA1 or GSTA2
   Evidence: PMID 9380738, 12119004, 12119004, 12119004, 12119004, 9380738, 9380738, 9380738

42. MAR02073, EC 2.5.1.18
   2-hydroxyestrone-4-S-glutathione <-> estrone-2,3-quinone + GSH  (mitochondria)
   Genes: MGST1 or GSTO2 or GSTP1 or MGST2 or GSTT2 or GSTZ1 or GSTT2B or GSTM1 or GSTM5 or GSTM3 or MGST3 or GSTO1 or HPGDS or GSTM4 or GSTA4 or GSTA3 or GSTA5 or GSTK1 or GSTM2 or GSTA1 or GSTA2
   Evidence: PMID 9380738

43. MAR02084, EC 2.5.1.18
   4-hydroxyestrone-2-S-glutathione <-> estrone-3,4-quinone + GSH  (mitochondria)
   Genes: MGST1 or GSTO2 or GSTP1 or MGST2 or GSTT2 or GSTZ1 or GSTT2B or GSTM1 or GSTM5 or GSTM3 or MGST3 or GSTO1 or HPGDS or GSTM4 or GSTA4 or GSTA3 or GSTA5 or GSTK1 or GSTM2 or GSTA1 or GSTA2
   Evidence: PMID 9380738, 12119004, 12119004, 12119004, 9380738, 12119004, 9380738, 9380738

44. MAR02096, EC 2.5.1.18
   17beta-estradiol-3,4-quinone + GSH <-> 4-hydroxy-17beta-estradiol-2-S-glutathione  (mitochondria)
   Genes: MGST1 or GSTO2 or GSTP1 or MGST2 or GSTT2 or GSTZ1 or GSTT2B or GSTM1 or GSTM5 or GSTM3 or MGST3 or GSTO1 or HPGDS or GSTM4 or GSTA4 or GSTA3 or GSTA5 or GSTK1 or GSTM2 or GSTA1 or GSTA2
   Evidence: PMID 12119004, 9380738, 9380738, 12119004, 9380738, 12119004, 9380738, 12119004

45. MAR02107, EC 2.5.1.18
   17beta-estradiol-2,3-quinone + GSH <-> 2-hydroxy-17beta-estradiol-4-S-glutathione  (mitochondria)
   Genes: MGST1 or GSTO2 or GSTP1 or MGST2 or GSTT2 or GSTZ1 or GSTT2B or GSTM1 or GSTM5 or GSTM3 or MGST3 or GSTO1 or HPGDS or GSTM4 or GSTA4 or GSTA3 or GSTA5 or GSTK1 or GSTM2 or GSTA1 or GSTA2
   Evidence: PMID 9705753

46. MAR02111, EC 2.5.1.18
   17beta-estradiol-2,3-quinone + GSH <-> 2-hydroxy-17beta-estradiol-1-S-glutathione  (mitochondria)
   Genes: MGST1 or GSTO2 or GSTP1 or MGST2 or GSTT2 or GSTZ1 or GSTT2B or GSTM1 or GSTM5 or GSTM3 or MGST3 or GSTO1 or HPGDS or GSTM4 or GSTA4 or GSTA3 or GSTA5 or GSTK1 or GSTM2 or GSTA1 or GSTA2
   Evidence: PMID 9380738

47. MAR02070, EC 2.5.1.18
   2-hydroxyestrone-1-S-glutathione <-> estrone-2,3-quinone + GSH  (endoplasmic reticulum)
   Genes: MGST1 or GSTO2 or GSTP1 or MGST2 or GSTT2 or GSTZ1 or GSTT2B or GSTM1 or GSTM5 or GSTM3 or MGST3 or GSTO1 or HPGDS or GSTM4 or GSTA4 or GSTA3 or GSTA5 or GSTK1 or GSTM2 or GSTA1 or GSTA2
   Evidence: PMID 9380738, 12119004, 12119004, 12119004, 12119004, 9380738, 9380738, 9380738

48. MAR02074, EC 2.5.1.18
   2-hydroxyestrone-4-S-glutathione <-> estrone-2,3-quinone + GSH  (endoplasmic reticulum)
   Genes: MGST1 or GSTO2 or GSTP1 or MGST2 or GSTT2 or GSTZ1 or GSTT2B or GSTM1 or GSTM5 or GSTM3 or MGST3 or GSTO1 or HPGDS or GSTM4 or GSTA4 or GSTA3 or GSTA5 or GSTK1 or GSTM2 or GSTA1 or GSTA2
   Evidence: PMID 9380738

49. MAR02085, EC 2.5.1.18
   4-hydroxyestrone-2-S-glutathione <-> estrone-3,4-quinone + GSH  (endoplasmic reticulum)
   Genes: MGST1 or GSTO2 or GSTP1 or MGST2 or GSTT2 or GSTZ1 or GSTT2B or GSTM1 or GSTM5 or GSTM3 or MGST3 or GSTO1 or HPGDS or GSTM4 or GSTA4 or GSTA3 or GSTA5 or GSTK1 or GSTM2 or GSTA1 or GSTA2
   Evidence: PMID 9380738, 12119004, 12119004, 12119004, 9380738, 12119004, 9380738, 9380738

50. MAR02097, EC 2.5.1.18
   17beta-estradiol-3,4-quinone + GSH <-> 4-hydroxy-17beta-estradiol-2-S-glutathione  (endoplasmic reticulum)
   Genes: MGST1 or GSTO2 or GSTP1 or MGST2 or GSTT2 or GSTZ1 or GSTT2B or GSTM1 or GSTM5 or GSTM3 or MGST3 or GSTO1 or HPGDS or GSTM4 or GSTA4 or GSTA3 or GSTA5 or GSTK1 or GSTM2 or GSTA1 or GSTA2
   Evidence: PMID 12119004, 9380738, 9380738, 12119004, 9380738, 12119004, 9380738, 12119004

51. MAR02108, EC 2.5.1.18
   17beta-estradiol-2,3-quinone + GSH <-> 2-hydroxy-17beta-estradiol-4-S-glutathione  (endoplasmic reticulum)
   Genes: MGST1 or GSTO2 or GSTP1 or MGST2 or GSTT2 or GSTZ1 or GSTT2B or GSTM1 or GSTM5 or GSTM3 or MGST3 or GSTO1 or HPGDS or GSTM4 or GSTA4 or GSTA3 or GSTA5 or GSTK1 or GSTM2 or GSTA1 or GSTA2
   Evidence: PMID 9705753

52. MAR02112, EC 2.5.1.18
   17beta-estradiol-2,3-quinone + GSH <-> 2-hydroxy-17beta-estradiol-1-S-glutathione  (endoplasmic reticulum)
   Genes: MGST1 or GSTO2 or GSTP1 or MGST2 or GSTT2 or GSTZ1 or GSTT2B or GSTM1 or GSTM5 or GSTM3 or MGST3 or GSTO1 or HPGDS or GSTM4 or GSTA4 or GSTA3 or GSTA5 or GSTK1 or GSTM2 or GSTA1 or GSTA2
   Evidence: PMID 9380738

53. MAR02071, EC 2.5.1.18
   2-hydroxyestrone-1-S-glutathione <-> estrone-2,3-quinone + GSH  (peroxisome)
   Genes: MGST1 or GSTO2 or GSTP1 or MGST2 or GSTT2 or GSTZ1 or GSTT2B or GSTM1 or GSTM5 or GSTM3 or MGST3 or GSTO1 or HPGDS or GSTM4 or GSTA4 or GSTA3 or GSTA5 or GSTK1 or GSTM2 or GSTA1 or GSTA2
   Evidence: PMID 9380738, 12119004, 12119004, 12119004, 12119004, 9380738, 9380738, 9380738

54. MAR02075, EC 2.5.1.18
   2-hydroxyestrone-4-S-glutathione <-> estrone-2,3-quinone + GSH  (peroxisome)
   Genes: MGST1 or GSTO2 or GSTP1 or MGST2 or GSTT2 or GSTZ1 or GSTT2B or GSTM1 or GSTM5 or GSTM3 or MGST3 or GSTO1 or HPGDS or GSTM4 or GSTA4 or GSTA3 or GSTA5 or GSTK1 or GSTM2 or GSTA1 or GSTA2
   Evidence: PMID 9380738

55. MAR02086, EC 2.5.1.18
   4-hydroxyestrone-2-S-glutathione <-> estrone-3,4-quinone + GSH  (peroxisome)
   Genes: MGST1 or GSTO2 or GSTP1 or MGST2 or GSTT2 or GSTZ1 or GSTT2B or GSTM1 or GSTM5 or GSTM3 or MGST3 or GSTO1 or HPGDS or GSTM4 or GSTA4 or GSTA3 or GSTA5 or GSTK1 or GSTM2 or GSTA1 or GSTA2
   Evidence: PMID 9380738, 12119004, 12119004, 12119004, 9380738, 12119004, 9380738, 9380738

56. MAR02098, EC 2.5.1.18
   17beta-estradiol-3,4-quinone + GSH <-> 4-hydroxy-17beta-estradiol-2-S-glutathione  (peroxisome)
   Genes: MGST1 or GSTO2 or GSTP1 or MGST2 or GSTT2 or GSTZ1 or GSTT2B or GSTM1 or GSTM5 or GSTM3 or MGST3 or GSTO1 or HPGDS or GSTM4 or GSTA4 or GSTA3 or GSTA5 or GSTK1 or GSTM2 or GSTA1 or GSTA2
   Evidence: PMID 12119004, 9380738, 9380738, 12119004, 9380738, 12119004, 9380738, 12119004

57. MAR02109, EC 2.5.1.18
   17beta-estradiol-2,3-quinone + GSH <-> 2-hydroxy-17beta-estradiol-4-S-glutathione  (peroxisome)
   Genes: MGST1 or GSTO2 or GSTP1 or MGST2 or GSTT2 or GSTZ1 or GSTT2B or GSTM1 or GSTM5 or GSTM3 or MGST3 or GSTO1 or HPGDS or GSTM4 or GSTA4 or GSTA3 or GSTA5 or GSTK1 or GSTM2 or GSTA1 or GSTA2
   Evidence: PMID 9705753

58. MAR02113, EC 2.5.1.18
   17beta-estradiol-2,3-quinone + GSH <-> 2-hydroxy-17beta-estradiol-1-S-glutathione  (peroxisome)
   Genes: MGST1 or GSTO2 or GSTP1 or MGST2 or GSTT2 or GSTZ1 or GSTT2B or GSTM1 or GSTM5 or GSTM3 or MGST3 or GSTO1 or HPGDS or GSTM4 or GSTA4 or GSTA3 or GSTA5 or GSTK1 or GSTM2 or GSTA1 or GSTA2
   Evidence: PMID 9380738

59. MAR02089, EC 1.11.1.7, 1.11.1.8, 1.11.2.2
   17beta-estradiol-3,4-semiquinone + 2 H2O -> 4-hydroxy-17beta-estradiol + H2O2  (lysosome)
   Genes: MPO or TPO or PRDX6 or EPX or LPO Closed in the default model.

60. MAR02091
   17beta-estradiol-3,4-semiquinone + O2 -> 17beta-estradiol-3,4-quinone + O2-  (cytosol)
   Evidence: PMID 9380738, 9380738, 9380738

61. MAR02100, EC 1.11.1.7, 1.11.1.8, 1.11.2.2
   17beta-estradiol-2,3-semiquinone + 2 H2O <-> 2-hydroxyestradiol-17beta + H+ + H2O2  (lysosome)
   Genes: MPO or TPO or PRDX6 or EPX or LPO

62. MAR02102
   17beta-estradiol-2,3-semiquinone + O2 -> 17beta-estradiol-2,3-quinone + H+ + O2-  (cytosol)
   Evidence: PMID 9380738, 9380738, 9380738

Genes: CYP3A43, CYP2D6, CYP3A5, CYP2C18, CYP2E1, CYP2J2, CYP19A1, CYP1B1, CYP2C9, CYP2C8, CYP1A1, CYP1A2, CYP4B1, CYP2U1, CYP3A4, CYP3A7, CYP2C19, CYP2S1, CYP4F11, CYP4Z1, CYP4F12, CYP4X1, CYP4F8, CYP2B6, CYP2F1, CYP2A13, CYP2A7, CYP2A6, CYP3A7-CYP3A51P, HSD17B6, HSD17B2, HSD17B1, HSD17B7, HSD17B12, HSD17B11, HSD17B8, SULT1E1, SULT1A1, SULT1A3, ARSD, STS, ARSL, COMT, LRRC51, TOMT, MPO, TPO, PRDX6, EPX, LPO, MGST1, GSTO2, GSTP1, MGST2, GSTT2, GSTZ1, GSTT2B, GSTM1, GSTM5, GSTM3, MGST3, GSTO1, HPGDS, GSTM4, GSTA4, GSTA3, GSTA5, GSTK1, GSTM2, GSTA1, GSTA2

Subsystem: Estrogen metabolism